Path2Models BMID000000141257: Propanoate metabolism
Organism: Bacillus thuringiensis (strain BMB171)
24 reactions and 35 genes.
The model assigns no subsystems; reactions are grouped by the KEGG pathway of their KEGG reaction, so a group may be only a fragment of its pathway. Arrows are two-way because the pipeline did not curate directions.

reaction | equation | compartment | EC | gene rule | PMID
Methylmalonyl-CoA epimerase | (R)-methylmalonyl-CoA(5-) ⇌ (S)-methylmalonyl-CoA(5-) | intracellular | 5.1.99.1 | BMB171_C1701 | -
glycerone-phosphate phosphate-lyase (methylglyoxal-forming) | methylglyoxal + phosphate ⇌ glycerone phosphate | intracellular | 4.2.3.3 | BMB171_C1366 or MetaCyc_GJBQ_1479_MONOMER | -
Acetyl-CoA:carbon-dioxide ligase (ADP-forming) | H(+) + malonyl-CoA(5-) + ADP + phosphate ⇌ acetyl-CoA(4-) + ATP + bicarbonate | intracellular | 6.4.1.2 | BMB171_C2243 or BMB171_C2244 or BMB171_C3844 or BMB171_C3845 or BMB171_C4242 or BMB171_C4243 | -
Acetyl-CoA:acetyl-CoA C-acetyltransferase | CoA + acetoacetyl-CoA(4-) ⇌ 2 acetyl-CoA(4-) | intracellular | 2.3.1.16, 2.3.1.9 | BMB171_C3300 or BMB171_C3687 or BMB171_C4940 | -
3-Oxopropanoate:NAD+ oxidoreductase (decarboxylating, CoA-acetylating) | CoA + 3-oxopropanoate + NAD(+) ⇌ NADH(2-) + CO(2) + acetyl-CoA(4-) | intracellular | 1.2.1.-, 1.2.1.18, 1.2.1.27 | BMB171_C2061 or MetaCyc_GJBQ_2174_MONOMER | -
3-Oxopropanoate:NADP+ oxidoreductase (decarboxylating, CoA-acetylating) | CO(2) + acetyl-CoA(4-) + NADPH ⇌ CoA + 3-oxopropanoate + NADP(+) | intracellular | 1.2.1.-, 1.2.1.18 | BMB171_C2061 | -
beta-alanine:2-oxoglutarate aminotransferase | 3-oxopropanoate + L-glutamate ⇌ beta-alanine zwitterion + 2-oxoglutarate | intracellular | 2.6.1.19, 2.6.1.55 | BMB171_C0300 or MetaCyc_GJBQ_370_MONOMER | -
L-Alanine:3-oxopropanoate aminotransferase | 3-oxopropanoate + L-alanine zwitterion ⇌ beta-alanine zwitterion + pyruvate | intracellular | 2.6.1.18 | BMB171_C0300 | -
(2S,3R)-3-hydroxybutane-1,2,3-tricarboxylate pyruvate-lyase (succinate-forming) | pyruvate + succinate(2-) ⇌ (2S,3R)-3-hydroxybutane-1,2,3-tricarboxylate | intracellular | 4.1.3.30 | MetaCyc_GJBQ_2171_MONOMER | -
(2S,3R)-3-Hydroxybutane-1,2,3-tricarboxylate hydro-lyase | (2S,3R)-3-hydroxybutane-1,2,3-tricarboxylate ⇌ (Z)-but-2-ene-1,2,3-tricarboxylate + H2O | intracellular | 4.2.1.99 | - | -
2-Hydroxybutane-1,2,3-tricarboxylate hydro-lyase | (2R,3S)-2-methylcitrate ⇌ (Z)-but-2-ene-1,2,3-tricarboxylate + H2O | intracellular | 4.2.1.79 | BMB171_C2057 | -
3-oxopropanoate:NADP+ oxidoreductase (CoA-malonylating) | H(+) + malonyl-CoA(5-) + NADPH ⇌ CoA + 3-oxopropanoate + NADP(+) | intracellular | 1.2.1.-, 1.2.1.18, 1.2.1.75 | BMB171_C2061 | -
Acetoacetyl-CoA:acetate CoA-transferase | acetoacetate + acetyl-CoA(4-) ⇌ acetoacetyl-CoA(4-) + acetate | intracellular | 2.8.3.8 | BMB171_C2024 | -
(S)-Methylmalonate semialdehyde:NAD+ oxidoreductase (CoA-propanoylating) | CoA + NAD(+) + (S)-methylmalonate semialdehyde ⇌ NADH(2-) + CO(2) + propionyl-CoA(4-) | intracellular | 1.2.1.27 | BMB171_C2061 | -
3-Oxopropanoate:NAD+ oxidoreductase (decarboxylating, CoA-acetylating) | H(+) + NADH(2-) + (R)-methylmalonyl-CoA(5-) ⇌ CoA + NAD(+) + (S)-methylmalonate semialdehyde | intracellular | 1.2.1.18 | BMB171_C2061 | -
2-Hydroxybutyrate:NAD+ oxidoreductase | H(+) + NADH(2-) + 2-oxobutanoate ⇌ 2-hydroxybutyrate + NAD(+) | intracellular | 1.1.1.27 | BMB171_C1712 or BMB171_C4509 or BMB171_C4605 | -
Propane-1,3-diol:NAD+ 1-oxidoreductase | H(+) + NADH(2-) + propanal ⇌ propan-1-ol + NAD(+) | intracellular | 1.1.1.1, 1.1.1.202 | MetaCyc_GJBQ_801_MONOMER or MetaCyc_GJBQ_2110_MONOMER or MetaCyc_GJBQ_2499_MONOMER or MetaCyc_GJBQ_2792_MONOMER or MetaCyc_GJBQ_4149_MONOMER | -
propanoyl-CoA:phosphate propanoyltransferase | CoA + propanoyl phosphate ⇌ propionyl-CoA(4-) + phosphate | intracellular | 2.3.1.8, 2.3.1.n10 | BMB171_C4982 | -
propanoyl-CoA:formate C-propanoyltransferase | formate + propionyl-CoA(4-) ⇌ CoA + 2-oxobutanoate | intracellular | 2.3.1.54 | BMB171_C0434 | -
Propionyladenylate:CoA propionyltransferase | H(+) + AMP + propionyl-CoA(4-) ⇌ CoA + propanoyl-AMP(1-) | intracellular | 6.2.1.1, 6.2.1.17 | BMB171_C2248 or BMB171_C4285 or BMB171_C4302 | -
ATP:propanoate adenylyltransferase | H(+) + ATP + propionate ⇌ diphosphate(3-) + propanoyl-AMP(1-) | intracellular | 2.8.3.1, 6.2.1.1, 6.2.1.17 | BMB171_C2248 or BMB171_C4285 or BMB171_C4302 | -
ATP:propanoate phosphotransferase | ATP + propionate ⇌ propanoyl phosphate + ADP | intracellular | 2.7.2.1, 2.7.2.15 | BMB171_C4277 | -
Succinate:CoA ligase (ADP-forming) | ADP + phosphate + succinyl-CoA(5-) ⇌ CoA + succinate(2-) + ATP | intracellular | 6.2.1.4, 6.2.1.5 | BMB171_C3500 or BMB171_C3501 | -
Succinate:CoA ligase (GDP-forming) | H(+) + CoA + succinate(2-) + GTP ⇌ GDP(2-) + phosphate + succinyl-CoA(5-) | intracellular | 6.2.1.4 | BMB171_C3500 or BMB171_C3501 | -

Genes: BMB171_C3500, BMB171_C3501, BMB171_C3300, BMB171_C3687, BMB171_C4940, BMB171_C1701, BMB171_C2061, MetaCyc_GJBQ_2174_MONOMER, BMB171_C0300, MetaCyc_GJBQ_370_MONOMER, BMB171_C1366, MetaCyc_GJBQ_1479_MONOMER, BMB171_C2243, BMB171_C2244, BMB171_C3844, BMB171_C3845, BMB171_C4242, BMB171_C4243, BMB171_C4982, BMB171_C0434, BMB171_C2057, BMB171_C2248, BMB171_C4285, BMB171_C4302, BMB171_C4277, BMB171_C2024, BMB171_C1712, BMB171_C4509, BMB171_C4605, MetaCyc_GJBQ_801_MONOMER, MetaCyc_GJBQ_2110_MONOMER, MetaCyc_GJBQ_2499_MONOMER, MetaCyc_GJBQ_2792_MONOMER, MetaCyc_GJBQ_4149_MONOMER, MetaCyc_GJBQ_2171_MONOMER